KBase model GCF_000177535.2: One carbon pool by folate
Organism: Corynebacterium resistens DSM 45100
8 reactions and 5 genes.
The model file names no subsystems; reactions are grouped by the subsystem or pathway that their identifiers have in BiGG, VMH, KEGG or MetaCyc, so a group may be only a fragment of its pathway.

- NADP + 5-Methyltetrahydrofolate ⇌ NADPH + H+ + 5-10-Methylenetetrahydrofolate in the cytosol. 5-methyltetrahydrofolate:NADP+ oxidoreductase (EC 1.5.1.20), encoded by CRES_RS04015. KEGG R01224.
- NADP + 5-10-Methylenetetrahydrofolate ⇌ NADPH + 5-10-Methenyltetrahydrofolate in the cytosol. 5,10-methylenetetrahydrofolate:NADP+ oxidoreductase (EC 1.5.1.5), encoded by CRES_RS09230. KEGG R01220.
- H2O + 5-10-Methenyltetrahydrofolate ⇌ H+ + 10-Formyltetrahydrofolate in the cytosol. 5,10-Methenyltetrahydrofolate 5-hydrolase(decyclizing) (EC 3.5.4.9), encoded by CRES_RS05045 or CRES_RS09230. KEGG R01655.
- ATP + Formate + Tetrahydrofolate ⇌ ADP + Phosphate + 10-Formyltetrahydrofolate in the cytosol. Formate:tetrahydrofolate ligase (ADP-forming) (EC 6.3.4.3), encoded by CRES_RS05045. KEGG R00943.
- NAD + 5-Methyltetrahydrofolate ⇌ NADH + H+ + 5-10-Methylenetetrahydrofolate in the cytosol. 5-methyltetrahydrofolate:NAD+ oxidoreductase (EC 1.5.1.20), encoded by CRES_RS04015. KEGG R07168.
- ATP + 5-Formyltetrahydrofolate → ADP + Phosphate + 5-10-Methenyltetrahydrofolate in the cytosol. 5-Formyltetrahydrofolate cyclo-ligase (ADP-forming) (EC 6.3.3.2), encoded by CRES_RS08575. KEGG R02301.
- NADP + Tetrahydrofolate ⇌ NADPH + H+ + Dihydrofolate in the cytosol. 5,6,7,8-Tetrahydrofolate:NADP+ oxidoreductase (EC 1.5.1.3), encoded by CRES_RS01855. KEGG R00939.
- NADP + Dihydrofolate ⇌ NADPH + H+ + Folate in the cytosol. Dihydrofolate:NADP+ oxidoreductase (EC 1.5.1.3), encoded by CRES_RS01855. KEGG R02236.

Genes: CRES_RS04015, CRES_RS09230, CRES_RS05045, CRES_RS08575, CRES_RS01855